blankName (saracardoso/Metabolic_Models): Cholesterol biosynthesis 1 (Bloch pathway)
Organism: Homo sapiens
27 reactions and 21 genes.

reaction | equation | compartment | EC | gene rule | PMID
MAR01440 | 2 H+ + HMG-CoA + 2 NADPH -> (R)-mevalonate + CoA + 2 NADP+ | cytosol | 1.1.1.34 | HMGCR | 10698924, 11108725, 12454262, 3745272, 3883347
MAR01445 | (R)-mevalonate + ATP -> (R)-5-phosphomevalonate + ADP + H+ | cytosol | 2.7.1.36 | MVK | 1377680, 14730012, 11108725, 11111075, 12121718, 14730012, 17180682, 7904598
MAR01448 | (R)-5-diphosphomevalonate + ADP <-> (R)-5-phosphomevalonate + ATP | cytosol | 2.7.4.2 | PMVK | 16519518, 14729858, 10191291, 11108725, 12121718, 14729858, 17180682, 8663599
MAR01454 | isopentenyl-pPP -> dimethylallyl-PP | cytosol | 5.3.3.2 | IDI1 or IDI2 | 8806705, 11108725, 12121718, 17180682, 8806705
MAR01465 | PPi + presqualene-PP <-> 2 farnesyl-PP | cytosol | 2.5.1.21 | FDFT1 | 10896663, 11108725, 1527001, 17180682, 7864626, 8509416
MAR01467 | H+ + NADPH + presqualene-PP -> NADP+ + PPi + squalene | cytosol | 2.5.1.21 | FDFT1 | 10896663, 10449533, 1527001, 7864626, 8509416
MAR01470 | H+ + NADPH + O2 + squalene -> H2O + NADP+ + squalene 2,3-oxide | cytosol | 1.14.13.132 | SQLE | 10666321, 10484604, 10666321, 11108725, 7946524, 8993542
MAR01473 | squalene 2,3-oxide -> lanosterol | cytosol | 5.4.99.7 | LSS | 8593458, 5918048, 10484604, 11108725, 7639730, 7946524, 8993542
MAR01477 | H+ + lanosterol + NADPH + O2 -> 4,4-dimethyl-14alpha-hydroxymethyl-5alpha-cholesta-8,24-dien-3beta-ol + H2O + NADP+ | cytosol | 1.14.13.70 | CYP51A1 | - Closed in the default model.
MAR01478 | 4,4-dimethyl-14alpha-hydroxymethyl-5alpha-cholesta-8,24-dien-3beta-ol + H+ + NADPH + O2 -> 4,4-dimethyl-14alpha-formyl-5alpha-cholesta-8,24-dien-3beta-ol + 2 H2O + NADP+ | cytosol | 1.14.13.70 | CYP51A1 | - Closed in the default model.
MAR01479 | 4,4-dimethyl-14alpha-formyl-5alpha-cholesta-8,24-dien-3beta-ol + NADPH + O2 -> 4,4-dimethyl-5alpha-cholesta-8,14,24-trien-3beta-ol + formate + H2O + NADP+ | cytosol | 1.14.13.70 | CYP51A1 | 11111101 Closed in the default model.
MAR01484 | 4,4-dimethyl-5alpha-cholesta-8,14,24-trien-3beta-ol + H+ + NADPH -> 14-demethyllanosterol + NADP+ | cytosol | 1.3.1.70 | LBR or TM7SF2 | 16784888, 11969204, 7946524
MAR01490 | 14-demethyllanosterol + H+ + NADPH + O2 -> 4alpha-hydroxymethyl-4beta-methyl-5alpha-cholesta-8,24-dien-3beta-ol + H2O + NADP+ | cytosol | 1.14.13.72 | MSMO1 or FAXDC2 | -
MAR01493 | 4alpha-hydroxymethyl-4beta-methyl-5alpha-cholesta-8,24-dien-3beta-ol + H+ + NADPH + O2 -> 4alpha-formyl-4beta-methyl-5alpha-cholesta-8,24-dien-3beta-ol + 2 H2O + NADP+ | cytosol | 1.14.13.72 | MSMO1 or FAXDC2 | -
MAR01494 | 4alpha-formyl-4beta-methyl-5alpha-cholesta-8,24-dien-3beta-ol + H+ + NADPH + O2 -> 4alpha-carboxy-4beta-methyl-5alpha-cholesta-8,24-dien-3beta-ol + H2O + NADP+ | cytosol | 1.14.13.72 | MSMO1 or FAXDC2 | -
MAR01495 | 4alpha-carboxy-4beta-methyl-5alpha-cholesta-8,24-dien-3beta-ol + NADP+ -> 3-keto-4-methylzymosterol + CO2 + H+ + NADPH | cytosol | 1.1.1.170 | NSDHL or MAGEA2B or MAGEA2 | 10369263, 11969204, 12837764, 14506130, 7946524 Closed in the default model.
MAR01500 | 3-keto-4-methylzymosterol + 3 H+ + NADP+ <-> 4alpha-methylzymosterol + NADPH | cytosol | 1.1.1.270 | HSD17B7 | 11969204, 10544267, 12732193, 12829805
MAR01502 | 4alpha-methylzymosterol + H+ + NADPH + O2 -> 4alpha-hydroxymethyl-5alpha-cholesta-8,24-dien-3beta-ol + H2O + NADP+ | cytosol | 1.14.13.72 | MSMO1 or FAXDC2 | -
MAR01503 | 4alpha-hydroxymethyl-5alpha-cholesta-8,24-dien-3beta-ol + H+ + NADPH + O2 -> 4alpha-formyl-5alpha-cholesta-8,24-dien-3beta-ol + 2 H2O + NADP+ | cytosol | 1.14.13.72 | MSMO1 or FAXDC2 | -
MAR01504 | 4alpha-formyl-5alpha-cholesta-8,24-dien-3beta-ol + H+ + NADPH + O2 -> 4alpha-carboxy-5alpha-cholesta-8,24-dien-3beta-ol + H2O + NADP+ | cytosol | 1.14.13.72 | MSMO1 or FAXDC2 | -
MAR01505 | 4alpha-carboxy-5alpha-cholesta-8,24-dien-3beta-ol + NADP+ -> 5alpha-cholesta-8,24-dien-3-one + CO2 + H+ + NADPH | cytosol | 1.1.1.170 | NSDHL | 14506130
MAR01509 | 5alpha-cholesta-8,24-dien-3-one + H+ + NADPH -> NADP+ + zymosterol | cytosol | 1.1.1.270 | HSD17B7 | 11969204
MAR01512 | zymosterol -> 5alpha-cholesta-7,24-dien-3beta-ol | cytosol | 5.3.3.5 | EBP | 10391218, 10391219, 12133002, 2422166, 7946524
MAR01516 | 5alpha-cholesta-7,24-dien-3beta-ol + H+ + NADPH + O2 -> 7-dehydrodesmosterol + 2 H2O + NADP+ | cytosol | 1.14.21.6 | SC5D | 12189593, 12812989, 11969204
MAR01519 | 7-dehydrodesmosterol + H+ + NADPH -> desmosterol + NADP+ | cytosol | 1.3.1.21 | DHCR7 | 9465114, 15670717, 9465114, 11111101
MAR01526 | desmosterol + H+ + NADPH -> cholesterol + NADP+ | cytosol | 1.3.1.72 | DHCR24 | 11519011, 15670717, 7946524, 9465114
MAR01496 | 4alpha-carboxy-4beta-methyl-5alpha-cholesta-8,24-dien-3beta-ol + NAD+ -> 3-keto-4-methylzymosterol + CO2 + H+ + NADH | cytosol | 1.1.1.170 | NSDHL | 14506130, 10369263, 11969204, 12837764, 14506130, 7946524